2702.503 (emmamglass/bacterialvaginosis_interactions): Glycerolipid metabolism
Organism: Gardnerella vaginalis
4 reactions and 5 genes.
The model file names no subsystems; reactions are grouped by the subsystem or pathway that their identifiers have in BiGG, VMH, KEGG or MetaCyc, so a group may be only a fragment of its pathway.
Identifiers like ehl:EHLA_0222 are KEGG genes, often of other species, which seem to stand in for this genome's matching genes.

- Phosphatidylglycerol + Diglucosyl-diacylglycerol <-> Glycerophosphoglycoglycerolipid + 1,2-Diacyl-sn-glycerol in the cytosol. Phosphatidylglycerol:Membrane-Derived-Oligosaccharide-D-Glucose Glycerophosphotransferase (EC 2.7.8.20), encoded by ehl:EHLA_0222.
- ATP + 1,2-Diacyl-sn-glycerol <-> 1,2-diacyl-sn-glycerol 3-phosphate + ADP + H+ in the cytosol. ATP:1,2-diacylglycerol 3-phosphotransferase (EC 2.7.1.107), encoded by apr:Apre_0330.
- UDP-glucose + 1,2-Diacyl-sn-glycerol <-> Glcbeta1->3acyl2Gro + UDP in the cytosol. UDPglucose:1,2-diacylglycerol 3-D-glucosyltransferase (EC 2.4.1.157, 2.4.1.336), encoded by gvg:HMPREF0421_20434.
- Glycerol-3-phosphate + H2O -> Glycerol + Phosphate in the cytosol. Sn-Glycerol-3-Phosphate Phosphohydrolase (EC 3.1.3.21), encoded by gva:HMPREF0424_0678 or gom:D7316_01316.